Arginine and proline metabolism in Acinetobacter pittii ANC 4052
Subsystem of AGORA2 Acinetobacter pittii ANC 4052, a genome-scale metabolic model of Acinetobacter pittii ANC 4052, version 2.01. It holds 29 reactions and 41 genes.

reaction | equation | compartment | EC | gene rule | PMID
1P4H2CBXLAH: 1-Pyrroline-4-hydroxy-2-carboxylate aminohydrolase (decyclizing) | 1-Pyrroline-4-hydroxy-2-carboxylate + Water + proton ⇌ 2,5-Dioxopentanoate + Ammonium | cytosol | 3.5.4.22 | g.31207.CDS.1374 | -
ACGK: acetylglutamate kinase | N-acetyl-L-glutamate(2-) + ATP → N-acetyl-L-gamma-glutamyl phosphate(3-) + ADP | cytosol | 2.7.2.8 | 1217689.3.1528_19_1.peg | -
ACOTA: acetylornithine transaminase | N(2)-acetyl-L-ornithine + 2-Oxoglutarate ⇌ 2-acetamido-5-oxopentanoate + L-glutamate | cytosol | 2.6.1.11 | 1217689.3.2828_7.peg | -
GLU5K: glutamate 5-kinase | ATP + L-glutamate → ADP + L-Glutamate 5-phosphate | cytosol | 2.7.2.11 | 1217689.3.3503.peg | -
G5SDr: Glutamate-5-semialdehyde dehydrogenase, reversible | L-Glutamate 5-phosphate + proton + Nicotinamide adenine dinucleotide phosphate - reduced ⇌ L-Glutamate 5-semialdehyde + Nicotinamide adenine dinucleotide phosphate + hydrogenphosphate | cytosol | 1.2.1.41 | 1217689.3.1367.peg | -
ADMDC: Adenosylmethionine Decarboxylase | S-Adenosyl-L-methionine + proton → S-Adenosylmethioninamine + Carbon dioxide | cytosol | 4.1.1.50 | - | -
AGMD: Agmantine deiminase | agmatinium(2+) + Water → N-Carbamoylputrescine + Ammonium | cytosol | 3.5.3.12 | g.31207.CDS.245 | -
ALPHNH: allophanate hydrolase | Allophanate + Water + 3 proton → 2 Carbon dioxide + 2 Ammonium | cytosol | 3.5.1.54 | g.31207.CDS.2601 or (g.31207.CDS.2875 and g.31207.CDS.2875) | -
ARGDA: Arginine deiminase | L-arginine + Water → L-citrulline + Ammonium | cytosol | 3.5.3.6 | - | -
AST: Arginine succinyltransferase | L-arginine + Succinyl-CoA → Coenzyme A + proton + N2-Succinyl-L-arginine | cytosol | 2.3.1.109 | g.31207.CDS.376 or g.31207.CDS.1479 | -
SADH: Succinylarginine dihydrolase | 2 Water + 2 proton + N2-Succinyl-L-arginine → Carbon dioxide + 2 Ammonium + N2-Succinyl-L-ornithine | cytosol | 2.6.1.69 | g.31207.CDS.144 | -
SOTA: Succinylornithine transaminase | 2-Oxoglutarate + N2-Succinyl-L-ornithine → L-glutamate + N2-Succinyl-L-glutamate 5-semialdehyde | cytosol | 2.6.1.81 | g.31207.CDS.1868 or g.31207.CDS.34 | -
SGSAD: Succinylglutamic semialdehyde dehydrogenase | Water + Nicotinamide adenine dinucleotide + N2-Succinyl-L-glutamate 5-semialdehyde → 2 proton + Nicotinamide adenine dinucleotide - reduced + N2-Succinyl-L-glutamate | cytosol | 1.2.1.71 | g.31207.CDS.648 | -
SGDS: Succinylglutamate desuccinylase | Water + N2-Succinyl-L-glutamate → L-glutamate + Succinate | cytosol | 3.5.1.96 | g.31207.CDS.334 or g.31207.CDS.334 | -
HYPSUCORNS: putative succinylornthine synthesis (hypothetical reaction) | Ornithine + Succinate → Water + N2-Succinyl-L-ornithine | cytosol | - | - | -
CBMK: Carbamate kinase | ATP + Carbon dioxide + Ammonium → ADP + Carbamoyl phosphate + 2 proton | cytosol | - | - | -
ACOCT: N-acetylornithine carbamoyltransferase | N(2)-acetyl-L-ornithine + Carbamoyl phosphate → N-Acetyl-L-citrulline + hydrogenphosphate | cytosol | 2.1.3.9 | 1217689.3.peg.2983 | -
EHGLAT: L-Erythro-4-Hydroxyglutamate:2-Oxoglutarate Aminotransferase | 2-Oxoglutarate + erythro-4-hydroxy-L-glutamate(1-) → 4-hydroxy-2-oxoglutarate(2-) + L-glutamate | cytosol | 2.6.1.1 | g.31207.CDS.2373 or g.31207.CDS.2297 or g.31207.CDS.15 or g.31207.CDS.3389 or g.31207.CDS.3541 or g.31207.CDS.3523 or g.31207.CDS.833 or g.31207.CDS.914 or g.31207.CDS.2430 | -
DDPGA: 2-dehydro-3-deoxy-phosphogluconate aldolase | 4-hydroxy-2-oxoglutarate(2-) ⇌ glyoxylate + Pyruvate | cytosol | 4.1.2.14 | (g.31207.CDS.972 and g.31207.CDS.972) or g.31207.CDS.972 | -
GGGABADr: gamma-glutamyl-gamma aminobutyric acid dehydrogenase | gamma-glutamyl-gamma-butyraldehyde + Water + Nicotinamide adenine dinucleotide phosphate ⇌ gamma-glutamyl-gamma aminobutyric acid + 2 proton + Nicotinamide adenine dinucleotide phosphate - reduced | cytosol | 1.2.1.- | g.31207.CDS.1752 | -
GGGABARr: Gamma-glutamyl-gamma aminobutyric acid dehydrogenase, NAD | gamma-glutamyl-gamma-butyraldehyde + Water + Nicotinamide adenine dinucleotide ⇌ gamma-glutamyl-gamma aminobutyric acid + 2 proton + Nicotinamide adenine dinucleotide - reduced | cytosol | 1.2.1.- | g.31207.CDS.1752 | -
MTAN: methylthioadenosine nucleosidase | 5-Methylthioadenosine + Water → 5-Methylthio-D-ribose + Adenine | cytosol | 3.2.2.16 | (g.31207.CDS.1863 or g.31207.CDS.1316) and (g.31207.CDS.1863 or g.31207.CDS.1316) | -
ORNTA: ornithine transaminase | 2-Oxoglutarate + Ornithine → L-Glutamate 5-semialdehyde + L-glutamate | cytosol | 2.6.1.13 | - | -
P5CRyr: L-ProlineNADP+ 5-oxidoreductase | Nicotinamide adenine dinucleotide phosphate + L-proline ⇌ 1-Pyrroline-5-carboxylate + 2 proton + Nicotinamide adenine dinucleotide phosphate - reduced | cytosol | 1.5.1.2 | 1217689.3.peg.1482 or 1217689.3.peg.1954 | -
PRO1x: L-ProlineNAD+ 5-Oxidoreductase | Nicotinamide adenine dinucleotide + L-proline → 1-Pyrroline-5-carboxylate + 2 proton + Nicotinamide adenine dinucleotide - reduced | cytosol | 1.5.1.2, 1.5.99.8 | g.31207.CDS.2693 or g.31207.CDS.1250 | -
PROD2: Proline Dehydrogenase | Flavin adenine dinucleotide oxidized + L-proline → 1-Pyrroline-5-carboxylate + Flavin adenine dinucleotide reduced + proton | cytosol | 1.5.-.-, 1.5.99.8 | g.31207.CDS.2839 | -
PROD3: Proline dehydrogenase (trans-4-Hydroxy-L-proline) | trans-4-hydroxy-L-proline + Flavin adenine dinucleotide oxidized ⇌ L-1-Pyrroline-3-hydroxy-5-carboxylate + Flavin adenine dinucleotide reduced + proton | cytosol | 1.5.99.8 | g.31207.CDS.2839 | -
SUCCITRDSs: N-succinyl-L-citrulline desuccinylase (spontaneous) | Water + N-succinyl-L-citrulline → L-citrulline + proton + Succinate | cytosol | - | - | -
UREA: urease | Water + 2 proton + Urea → Carbon dioxide + 2 Ammonium | cytosol | 3.5.1.5 | (g.31207.CDS.1325 and g.31207.CDS.1130 and g.31207.CDS.1574) or (g.31207.CDS.1331 and g.31207.CDS.1699 and g.31207.CDS.933 and g.31207.CDS.1345) or g.31207.CDS.245 | -